Lysine biosynthesis in Roseburia sp. CAG:10041_57
Subsystem of 1897016.0 (lanl/friendlyNets), a genome-scale metabolic model of Roseburia sp. CAG:10041_57. It holds 15 reactions and 10 genes.
The model file names no subsystems; reactions are grouped by the subsystem or pathway that their identifiers have in BiGG, VMH, KEGG or MetaCyc, so a group may be only a fragment of its pathway.

- N-Succinyl-L-2,6-diaminopimelate + H2O <-> Succinate + LL-2,6-Diaminopimelate in the cytosol. N-Succinyl-LL-2,6-diaminoheptanedioate amidohydrolase (EC 3.5.1.18), encoded by OLA59348.1.
- LL-2,6-Diaminopimelate <-> meso-2,6-Diaminopimelate in the cytosol. LL-2,6-Diaminoheptanedioate 2-epimerase (EC 5.1.1.7), encoded by OLA60261.1.
- UDP-N-acetylmuramoyl-L-alanyl-D-glutamate + ATP + meso-2,6-Diaminopimelate -> ADP + Phosphate + H+ + UDP-N-acetylmuramoyl-L-alanyl-D-gamma-glutamyl-meso-2-6-diaminopimelate in the cytosol. UDP-N-acetylmuramoyl-L-alanyl-D-glutamate:(L)-meso-2,6-diaminoheptanedioate gamma-ligase (ADP-forming) (EC 6.3.2.13), encoded by OLA58190.1.
- ATP + Ala-Ala + UDP-N-acetylmuramoyl-L-alanyl-D-gamma-glutamyl-meso-2-6-diaminopimelate -> ADP + Phosphate + H+ + UDP-N-acetylmuramoyl-L-alanyl-D-glutamyl-6-carboxy-L-lysyl-D-alanyl- D-alanine in the cytosol. UDP-N-acetylmuramoyl-L-alanyl-D-glutamyl-meso-2,6-diaminoheptanedioate:D-alanyl-D-alanine ligase(ADP-forming) (EC 6.3.2.10, 6.3.2.15), encoded by OLA61884.1.
- H2O + NADP + meso-2,6-Diaminopimelate <-> L-2-Amino-6-oxopimelate + NADPH + NH3 + H+ in the cytosol. meso-2,6-diaminoheptanedioate:NADP+ oxidoreductase (deaminating) (EC 1.4.1.16), encoded by OLA57876.1.
- L-2-Amino-6-oxopimelate -> H2O + H+ + tetrahydrodipicolinate in the cytosol. rxn03012 (EC 3.5.99.-), no gene assigned.
- NADP + tetrahydrodipicolinate <-> NADPH + H+ + Dihydrodipicolinate in the cytosol. 2,3,4,5-Tetrahydrodipicolinate:NADP+ oxidoreductase (EC 1.3.1.26), encoded by OLA60157.1.
- H2O + NADP + tetrahydrodipicolinate <-> NADPH + H+ + (2S,4S)-4-Hydroxy-2,3,4,5-tetrahydrodipicolinate in the cytosol. 2,3,4,5-tetrahydrodipicolinate:NADP+ 4-oxidoreductase, encoded by OLA60157.1.
- Pyruvate + L-Aspartate4-semialdehyde <-> (2S,4S)-4-Hydroxy-2,3,4,5-tetrahydrodipicolinate + H2O + H+ in the cytosol. L-aspartate-4-semialdehyde hydro-lyase [adding pyruvate and cyclizing; (2S,4S)-4-hydroxy-2,3,4,5-tetrahydrodipicolinate-forming] (EC 4.3.3.7), encoded by OLA60158.1.
- H2O + NAD + tetrahydrodipicolinate <-> NADH + H+ + (2S,4S)-4-Hydroxy-2,3,4,5-tetrahydrodipicolinate in the cytosol. 2,3,4,5-tetrahydrodipicolinate:NAD+ 4-oxidoreductase (EC 1.17.1.8), encoded by OLA60157.1.
- H2O + Acetyl-CoA + tetrahydrodipicolinate -> CoA + L-2-Acetamido-6-oxopimelate in the cytosol. Acetyl-CoA:L-2,3,4,5-tetrahydrodipicolinate N2-acetyltransferase (EC 2.3.1.89), no gene assigned.
- L-2-Acetamido-6-oxopimelate + L-Glutamate -> N-acetyl-LL-2,6-diaminopimelate + 2-Oxoglutarate in the cytosol. Acetyl-L,L-diaminopimelate aminotransferase (EC 2.6.1.-), no gene assigned.
- 2-Oxoglutarate + LL-2,6-Diaminopimelate -> tetrahydrodipicolinate + H2O + L-Glutamate + H+ in the cytosol. LL-2,6-diaminoheptanedioate:2-oxoglutarate aminotransferase (EC 2.6.1.83), encoded by OLA62628.1.
- H2O + N-acetyl-LL-2,6-diaminopimelate -> Acetate + LL-2,6-Diaminopimelate in the cytosol. N6-Acetyl-LL-2,6-diaminoheptanedioate amidohydrolase (EC 3.5.1.47), no gene assigned.
- H+ + meso-2,6-Diaminopimelate -> L-Lysine + CO2 in the cytosol. meso-2,6-diaminoheptanedioate carboxy-lyase (L-lysine-forming) (EC 4.1.1.20), encoded by OLA57877.1 or OLA62541.1.

Genes: OLA60261.1, OLA58190.1, OLA57876.1, OLA57877.1, OLA62541.1, OLA62628.1, OLA61884.1, OLA60157.1, OLA59348.1, OLA60158.1